One subsystem of Model Exported from COBRA Toolbox (emilpaulitz/PCM), a genome-scale metabolic model of an organism or community that the file does not name: 8 reactions and 10 genes.

reaction | equation | compartment | EC | gene rule | PMID
alpha-D-Glucose 6-phosphate ketol-isomerase | alpha-D-Glucose 6-phosphate <-> 2 H+, proton + beta-D-glucose 6-phosphate | chloroplast | 5.3.1.9, 5.1.3.15 | ATTanz_1_4G31590 | -
D-xylulose-5-phosphate:thiamin diphosphate glycolaldehydetransferase; | ThPP, Thiamine pyrophosphate + 2 H+, proton + Xylulose 5-phosphate <-> Glyceraldehyde 3-phosphate + alpha,beta-Dihydroxyethyl-TPP | chloroplast | 2.2.1.1 | ATTanz_1_2G44510 or ATTanz_1_3G56040 | -
sedoheptulose-7-phosphate:D-glyceraldehyde-3-phosphate glyceronetransferase | 2 H+, proton + Glyceraldehyde 3-phosphate + Sedoheptulose 7-phosphate <-> D-Fructose 6-phosphate + Erythrose 4-phosphate | chloroplast | 2.2.1.2 | ATTanz_1_5G21170 | -
alpha-D-Glucose 6-phosphate ketol-isomerase | alpha-D-Glucose 6-phosphate <-> D-Fructose 6-phosphate | chloroplast | 5.3.1.9 | ATTanz_1_4G31590 | -
D-sedoheptulose-7-phosphate:thiamin diphosphate glycolaldehydetransferase | ThPP, Thiamine pyrophosphate + 2 H+, proton + Sedoheptulose 7-phosphate <-> D-Ribose 5-phosphate + alpha,beta-Dihydroxyethyl-TPP | chloroplast | 2.2.1.1 | ATTanz_1_2G44510 or ATTanz_1_3G56040 | -
D-ribose-5-phosphate aldose-ketose-isomerase | D-Ribose 5-phosphate <-> Ribulose 5-phosphate | chloroplast | 5.3.1.6 | ATTanz_1_3G13890 | -
D-Ribulose-5-phosphate 3-epimerase | Ribulose 5-phosphate <-> Xylulose 5-phosphate | chloroplast | 5.1.3.1 | ATTanz_1_5G60940 | -
beta-D-glucose-6-phosphate:NADP+ 1-oxoreductase | NADP+ + beta-D-glucose 6-phosphate -> NADPH + H+, proton + Glucono-delta-lactone-6-phosphate | chloroplast | 1.1.1.49 | ATTanz_1_1G18210 or ATTanz_1_1G32420 or ATTanz_1_5G20880 or ATTanz_1_5G36860 | -

Genes: ATTanz_1_3G13890, ATTanz_1_5G60940, ATTanz_1_1G18210, ATTanz_1_1G32420, ATTanz_1_5G20880, ATTanz_1_5G36860, ATTanz_1_4G31590, ATTanz_1_2G44510, ATTanz_1_3G56040, ATTanz_1_5G21170

Subsystem: Oxidative phosphate pentose cycle